Heparan sulfate degradation in Homo sapiens
Subsystem of blankName (QuantitativeBiology/ai-hackathon-humangem), a genome-scale metabolic model of Homo sapiens. It holds 30 reactions and 13 genes.

1. MAR07225, EC 3.2.1.166
   H2O + heparan sulfate proteoglycan -> [protein]-L-serine + heparan sulfate, free chain  (lysosome)
   Genes: HPSE2 or HPSE
   MetaNetX MNXR100738

2. MAR07226, EC 3.1.6.14
   H2O + heparan sulfate, free chain -> H+ + heparan sulfate, degradation product 1 + sulfate  (lysosome)
   Genes: GNS
   MetaNetX MNXR104219

3. MAR07227, EC 3.10.1.1
   H2O + heparan sulfate, degradation product 1 -> H+ + heparan sulfate, degradation product 2 + sulfate  (lysosome)
   Genes: SGSH
   MetaNetX MNXR100705

4. MAR07228, EC 2.3.1.78
   acetyl-CoA [cytosol] + heparan sulfate, degradation product 2 [lysosome] -> CoA [cytosol] + H+ [lysosome] + heparan sulfate, degradation product 3 [lysosome]
   Genes: HGSNAT
   MetaNetX MNXR100709

5. MAR07229, EC 3.2.1.50
   H2O + heparan sulfate, degradation product 3 -> heparan sulfate, degradation product 4 + N-acetylglucosamine  (lysosome)
   Genes: NAGLU
   MetaNetX MNXR100189

6. MAR07230, EC 3.2.1.76
   H2O + heparan sulfate, degradation product 4 -> heparan sulfate, degradation product 5 + L-iduronic acid  (lysosome)
   Genes: IDUA
   MetaNetX MNXR100797

7. MAR07231, EC 3.1.6.14
   H2O + heparan sulfate, degradation product 5 -> H+ + heparan sulfate, degradation product 6 + sulfate  (lysosome)
   Genes: GNS
   MetaNetX MNXR104227

8. MAR07232, EC 3.10.1.1
   H2O + heparan sulfate, degradation product 6 -> H+ + heparan sulfate, degradation product 7 + sulfate  (lysosome)
   Genes: SGSH
   MetaNetX MNXR100706

9. MAR07233, EC 2.3.1.78
   acetyl-CoA [cytosol] + heparan sulfate, degradation product 7 [lysosome] -> CoA [cytosol] + H+ [lysosome] + heparan sulfate, degradation product 8 [lysosome]
   Genes: HGSNAT
   MetaNetX MNXR100710

10. MAR07234, EC 3.2.1.50
   H2O + heparan sulfate, degradation product 8 -> heparan sulfate, degradation product 9 + N-acetylglucosamine  (lysosome)
   Genes: NAGLU
   MetaNetX MNXR100190

11. MAR07235, EC 3.2.1.31
   H2O + heparan sulfate, degradation product 9 -> glucuronate + heparan sulfate, degradation product 10  (lysosome)
   Genes: KL or GUSB
   MetaNetX MNXR100156

12. MAR07236
   H2O + heparan sulfate, degradation product 10 -> H+ + heparan sulfate, degradation product 11 + sulfate  (lysosome)
   MetaNetX MNXR104168

13. MAR07237, EC 3.1.6.14
   H2O + heparan sulfate, degradation product 11 -> H+ + heparan sulfate, degradation product 12 + sulfate  (lysosome)
   Genes: GNS
   MetaNetX MNXR104228

14. MAR07238, EC 3.10.1.1
   H2O + heparan sulfate, degradation product 12 -> H+ + heparan sulfate, degradation product 13 + sulfate  (lysosome)
   Genes: SGSH
   MetaNetX MNXR100707

15. MAR07239, EC 2.3.1.78
   acetyl-CoA [cytosol] + heparan sulfate, degradation product 13 [lysosome] -> CoA [cytosol] + H+ [lysosome] + heparan sulfate, degradation product 14 [lysosome]
   Genes: HGSNAT
   MetaNetX MNXR100711

16. MAR07240, EC 3.2.1.50
   H2O + heparan sulfate, degradation product 14 -> heparan sulfate, degradation product 15 + N-acetylglucosamine  (lysosome)
   Genes: NAGLU
   MetaNetX MNXR100191

17. MAR07241, EC 3.1.6.13
   H2O + heparan sulfate, degradation product 15 -> H+ + heparan sulfate, degradation product 16 + sulfate  (lysosome)
   Genes: IDS
   MetaNetX MNXR104159

18. MAR07242, EC 3.2.1.76
   H2O + heparan sulfate, degradation product 16 -> heparan sulfate, degradation product 17 + L-iduronic acid  (lysosome)
   Genes: IDUA
   MetaNetX MNXR100798

19. MAR07243
   H2O + heparan sulfate, degradation product 17 -> H+ + heparan sulfate, degradation product 18 + sulfate  (lysosome)
   MetaNetX MNXR104169

20. MAR07244, EC 3.10.1.1
   H2O + heparan sulfate, degradation product 18 -> H+ + heparan sulfate, degradation product 19 + sulfate  (lysosome)
   Genes: SGSH
   MetaNetX MNXR100708

21. MAR07245, EC 2.3.1.78
   acetyl-CoA [cytosol] + heparan sulfate, degradation product 19 [lysosome] -> CoA [cytosol] + H+ [lysosome] + heparan sulfate, degradation product 20 [lysosome]
   Genes: HGSNAT
   MetaNetX MNXR100712

22. MAR07246, EC 3.2.1.50
   H2O + heparan sulfate, degradation product 20 -> heparan sulfate, degradation product 21 + N-acetylglucosamine  (lysosome)
   Genes: NAGLU
   MetaNetX MNXR100192

23. MAR07247, EC 3.1.6.13
   H2O + heparan sulfate, degradation product 21 -> H+ + heparan sulfate, degradation product 22 + sulfate  (lysosome)
   Genes: IDS
   MetaNetX MNXR104160

24. MAR07248, EC 3.2.1.76
   H2O + heparan sulfate, degradation product 22 -> heparan sulfate, degradation product 23 + L-iduronic acid  (lysosome)
   Genes: IDUA
   MetaNetX MNXR100799

25. MAR07249
   H2O + heparan sulfate, degradation product 23 -> H+ + heparan sulfate, degradation product 24 + sulfate  (lysosome)
   MetaNetX MNXR104170

26. MAR07250, EC 3.2.1.50
   H2O + heparan sulfate, degradation product 24 -> heparan sulfate, degradation product 25 + N-acetylglucosamine  (lysosome)
   Genes: NAGLU
   MetaNetX MNXR100193

27. MAR07251
   3 H2O + heparan sulfate, degradation product 25 -> D-xylose + 2 galactose + glucuronate  (lysosome)
   MetaNetX MNXR101071

28. MAR07571, EC 3.2.1.31
   H2O + hyaluronate -> glucuronate + hyaluronan degradation product 1  (lysosome)
   Genes: KL or GUSB
   MetaNetX MNXR100162

29. MAR07572, EC 3.2.1.52
   H2O + hyaluronan degradation product 1 -> hyaluronan biosynthesis, precursor 1 + N-acetylglucosamine  (lysosome)
   Genes: HEXB or HEXD or HEXA
   MetaNetX MNXR101827

30. MAR07573
   2 H2O + hyaluronan biosynthesis, precursor 1 -> glucuronate + N-acetylglucosamine  (lysosome)
   Genes: GUSB
   MetaNetX MNXR100163